Membrane Lipid Metabolism in an organism or community that the file does not name
Subsystem of model_1 (rafaefarrukh/BSc_Thesis), a genome-scale metabolic model of an organism or community that the file does not name. It holds 32 reactions and 21 genes.
The model file names no subsystems; reactions are grouped by the subsystem or pathway that their identifiers have in BiGG, VMH, KEGG or MetaCyc, so a group may be only a fragment of its pathway.

- Tetradecenoyl-CoA (n-C14:1CoA) <-> Trans-Tetradec-2-enoyl-CoA in the cytosol. 3-cis-2-trans-enoyl-CoA isomerase (EC 5.3.3.8), encoded by BHNFPM_01622. MetaNetX MNXR96940.
- (S)-3-Hydroxytetradecanoyl-CoA <-> H2O + Trans-Tetradec-2-enoyl-CoA in the cytosol. 3-hydroxyacyl-CoA dehydratase (3-hydroxytetradecanoyl-CoA) (EC 4.2.1.17, 4.2.1.74), encoded by BHNFPM_00524 or BHNFPM_01622 or BHNFPM_01656 or BHNFPM_03168. Rhea 31171, 31172; KEGG R04740; MetaNetX MNXR97891.
- Hexadecenoyl-CoA (n-C16:1CoA) <-> Trans-Hexadec-2-enoyl-CoA in the cytosol. 3-cis-2-trans-enoyl-CoA isomerase (EC 5.3.3.8), encoded by BHNFPM_01622. MetaNetX MNXR96941.
- (S)-3-Hydroxyhexadecanoyl-CoA <-> H2O + Trans-Hexadec-2-enoyl-CoA in the cytosol. 3-hydroxyacyl-CoA dehydratase (3-hydroxyhexadecanoyl-CoA) (EC 4.2.1.17, 4.2.1.74), encoded by BHNFPM_00524 or BHNFPM_01622 or BHNFPM_01656 or BHNFPM_03168. Rhea 31163, 31164; KEGG R04738; MetaNetX MNXR97892.
- Octadecenoyl-CoA (n-C18:1CoA) <-> Trans-Octadec-2-enoyl-CoA in the cytosol. 3-cis-2-trans-enoyl-CoA isomerase (EC 5.3.3.8), encoded by BHNFPM_01622. MetaNetX MNXR96942.
- (S)-3-Hydroxyoctadecanoyl-CoA <-> H2O + Trans-Octadec-2-enoyl-CoA in the cytosol. 3-hydroxyacyl-CoA dehydratase (3-hydroxyoctadecanoyl-CoA) (EC 4.2.1.134, 4.2.1.17), encoded by BHNFPM_00524 or BHNFPM_01622. MetaNetX MNXR97893.
- 3-Oxotetradecanoyl-CoA + H+ + NADH <-> (S)-3-Hydroxytetradecanoyl-CoA + NAD+ in the cytosol. 3-hydroxyacyl-CoA dehydrogenase (3-oxotetradecanoyl-CoA) (EC 1.1.1.211, 1.1.1.35), encoded by BHNFPM_00527 or BHNFPM_03513. Rhea 31167, 31168; KEGG R04739; MetaNetX MNXR100547.
- 3-Hydroxypentoyl-CoA <-> H2O + Pent-2-enoyl-CoA in the cytosol. 3-hydroxyacyl-CoA dehydratase (3-hydroxypentanoyl-CoA), encoded by BHNFPM_00524 or BHNFPM_01622. MetaNetX MNXR105198.
- 2 Acetyl-CoA <-> Acetoacetyl-CoA + CoA in the cytosol. Acetyl-CoA C-acetyltransferase (EC 2.3.1.9), encoded by BHNFPM_00528 or BHNFPM_01771 or BHNFPM_02793 or BHNFPM_04193 or BHNFPM_04382. Rhea 21036, 21037; KEGG R00238; MetaNetX MNXR95194.
- Acetoacetyl-CoA + H+ + NADH <-> (S)-3-Hydroxybutanoyl-CoA + NAD+ in the cytosol. 3-hydroxyacyl-CoA dehydrogenase (acetoacetyl-CoA) (EC 1.1.1.35), encoded by BHNFPM_00527. Rhea 30799, 30800; KEGG R01975; MetaNetX MNXR100541.
- (S)-3-Hydroxybutanoyl-CoA <-> Crotonoyl-CoA + H2O in the cytosol. 3-hydroxyacyl-CoA dehydratase (3-hydroxybutanoyl-CoA) (EC 4.2.1.150, 4.2.1.17, 4.2.1.55), encoded by BHNFPM_00524 or BHNFPM_01622. Rhea 26558, 26559; KEGG R03026; MetaNetX MNXR97883.
- Crotonoyl-CoA + FADH2 -> Butanoyl-CoA + FAD in the cytosol. Acyl-CoA dehydrogenase (butanoyl-CoA), encoded by BHNFPM_03166.
- Acetyl-CoA + Butanoyl-CoA <-> 3-Oxohexanoyl-CoA + CoA in the cytosol. Acetyl-CoA C-acyltransferase (butanoyl-CoA) (r) (EC 2.3.1.16, 2.3.1.9), encoded by BHNFPM_03512. Rhea 31111, 31112; KEGG R01177; MetaNetX MNXR95196.
- 3-Oxohexanoyl-CoA + H+ + NADH <-> (S)-3-Hydroxyhexanoyl-CoA + NAD+ in the cytosol. 3-hydroxyacyl-CoA dehydrogenase (3-oxohexanoyl-CoA) (EC 1.1.1.211, 1.1.1.35), encoded by BHNFPM_00527 or BHNFPM_03513. Rhea 31143, 31144; KEGG R04748; MetaNetX MNXR100543.
- (S)-3-Hydroxyhexanoyl-CoA <-> H2O + Trans-Hex-2-enoyl-CoA in the cytosol. 3-hydroxyacyl-CoA dehydratase (3-hydroxyhexanoyl-CoA) (EC 4.2.1.17, 4.2.1.74), encoded by BHNFPM_00524 or BHNFPM_01622 or BHNFPM_01656 or BHNFPM_03168. Rhea 30547, 30548; KEGG R04749; MetaNetX MNXR97886.
- (S)-3-Hydroxybutanoyl-CoA + NAD+ -> Acetoacetyl-CoA + H+ + NADH in the cytosol. 3-hydroxyacyl-CoA dehydrogenase (acetoacetyl-CoA) (EC 1.1.1.35), encoded by BHNFPM_00527. Rhea 30799, 30800; KEGG R01975; MetaNetX MNXR100541.
- Acetyl-CoA + Hexanoyl-CoA (n-C6:0CoA) <-> 3-Oxooctanoyl-CoA + CoA in the cytosol. Acetyl-CoA C-acyltransferase (hexanoyl-CoA) (r) (EC 2.3.1.9), encoded by BHNFPM_03512. MetaNetX MNXR95197.
- 3-Oxooctanoyl-CoA + H+ + NADH <-> (S)-3-Hydroxyoctanoyl-CoA + NAD+ in the cytosol. 3-hydroxyacyl-CoA dehydrogenase (3-oxooctanoyl-CoA) (EC 1.1.1.211, 1.1.1.35), encoded by BHNFPM_00527 or BHNFPM_03513. Rhea 31195, 31196; KEGG R04745; MetaNetX MNXR100544.
- (S)-3-Hydroxyoctanoyl-CoA <-> H2O + Trans-Oct-2-enoyl-CoA in the cytosol. 3-hydroxyacyl-CoA dehydratase (3-hydroxyoctanoyl-CoA) (EC 4.2.1.17, 4.2.1.74), encoded by BHNFPM_00524 or BHNFPM_01622 or BHNFPM_01656 or BHNFPM_03168. Rhea 31199, 31200; KEGG R04746; MetaNetX MNXR97888.
- Acetyl-CoA + Octanoyl-CoA (n-C8:0CoA) <-> 3-Oxodecanoyl-CoA + CoA in the cytosol. Acetyl-CoA C-acyltransferase (octanoyl-CoA) (r) (EC 2.3.1.16, 2.3.1.9), encoded by BHNFPM_03512. Rhea 31087, 31088; KEGG R03778; MetaNetX MNXR95198.
- 3-Oxodecanoyl-CoA + H+ + NADH <-> (S)-3-Hydroxydecanoyl-CoA + NAD+ in the cytosol. 3-hydroxyacyl-CoA dehydrogenase (3-oxodecanoyl-CoA) (EC 1.1.1.211, 1.1.1.35), encoded by BHNFPM_00527 or BHNFPM_03513. Rhea 31187, 31188; KEGG R04743; MetaNetX MNXR100545.
- (S)-3-Hydroxydecanoyl-CoA <-> Trans-Dec-2-enoyl-CoA + H2O in the cytosol. 3-hydroxyacyl-CoA dehydratase (3-hydroxydecanoyl-CoA) (EC 4.2.1.17, 4.2.1.74), encoded by BHNFPM_00524 or BHNFPM_01622 or BHNFPM_01656 or BHNFPM_03168. Rhea 31191, 31192; KEGG R04744; MetaNetX MNXR97889.
- Acetyl-CoA + Decanoyl-CoA (n-C10:0CoA) <-> 3-Oxododecanoyl-CoA + CoA in the cytosol. Acetyl-CoA C-acyltransferase (decanoyl-CoA) (r) (EC 2.3.1.9), encoded by BHNFPM_04382. MetaNetX MNXR95199.
- 3-Oxododecanoyl-CoA + H+ + NADH <-> (S)-3-Hydroxydodecanoyl-CoA + NAD+ in the cytosol. 3-hydroxyacyl-CoA dehydrogenase (3-oxododecanoyl-CoA) (EC 1.1.1.211, 1.1.1.35), encoded by BHNFPM_00527 or BHNFPM_03513. Rhea 31179, 31180; KEGG R04741; MetaNetX MNXR100546.
- (S)-3-Hydroxydodecanoyl-CoA <-> Trans-Dodec-2-enoyl-CoA + H2O in the cytosol. 3-hydroxyacyl-CoA dehydratase (3-hydroxydodecanoyl-CoA) (EC 4.2.1.17, 4.2.1.74), encoded by BHNFPM_00524 or BHNFPM_01622. Rhea 31075, 31076; KEGG R04170; MetaNetX MNXR97890.
- Acetyl-CoA + Tetradecanoyl-CoA (n-C14:0CoA) <-> 3-Oxohexadecanoyl-CoA + CoA in the cytosol. Acetyl-CoA C-acyltransferase (tetradecanoyl-CoA) (r) (EC 2.3.1.155, 2.3.1.16, 2.3.1.9), encoded by BHNFPM_03512. Rhea 18161, 18162; KEGG R03991; MetaNetX MNXR95203.
- 3-Oxohexadecanoyl-CoA + H+ + NADH <-> (S)-3-Hydroxyhexadecanoyl-CoA + NAD+ in the cytosol. 3-hydroxyacyl-CoA dehydrogenase (3-oxohexadecanoyl-CoA) (EC 1.1.1.211, 1.1.1.35), encoded by BHNFPM_00527 or BHNFPM_03513. Rhea 31159, 31160; KEGG R04737; MetaNetX MNXR100548.
- 3-Oxooctadecanoyl-CoA + CoA <-> Acetyl-CoA + Palmitoyl-CoA (n-C16:0CoA) in the cytosol. Acetyl-CoA acyltransferase (hexadecanoyl-CoA), (r), no gene assigned. Rhea 35279, 35280; MetaNetX MNXR95204.
- Acetyl-CoA + ATP + Bicarbonate -> ADP + H+ + Malonyl CoA + Phosphate in the cytosol. Acetyl-CoA carboxylase (EC 6.4.1.2), encoded by BHNFPM_01926 or BHNFPM_02687 or (BHNFPM_02817 and BHNFPM_02853 and BHNFPM_02854 and BHNFPM_03216 and BHNFPM_03217). Rhea 11308, 11309; KEGG R00742; MetaNetX MNXR95219.
- Acetyl-CoA + Oxalate <-> Acetate + Oxalyl-CoA in the cytosol. Acetyl-CoA:oxalate CoA-transferase, encoded by BHNFPM_03890.
- 3-Oxooctadecanoyl-CoA + H+ + NADH <-> (S)-3-Hydroxyoctadecanoyl-CoA + NAD+ in the cytosol. 3-hydroxyacyl-CoA dehydrogenase (3-oxooctadecanoyl-CoA), peroxisomal (EC 1.1.1.35), encoded by BHNFPM_00527. MetaNetX MNXR100549.
- (S)-3-Hydroxyoctadecanoyl-CoA + NAD+ -> 3-Oxooctadecanoyl-CoA + H+ + NADH in the cytosol. 3-hydroxyacyl-CoA dehydrogenase (3-oxooctadecanoyl-CoA) (EC 1.1.1.35), encoded by BHNFPM_00524. MetaNetX MNXR100549.

Genes: BHNFPM_00528, BHNFPM_01771, BHNFPM_02793, BHNFPM_04193, BHNFPM_04382, BHNFPM_03512, BHNFPM_01926, BHNFPM_02687, BHNFPM_02817, BHNFPM_02853, BHNFPM_02854, BHNFPM_03216, BHNFPM_03217, BHNFPM_03166, BHNFPM_03890, BHNFPM_01622, BHNFPM_00524, BHNFPM_01656, BHNFPM_03168, BHNFPM_00527, BHNFPM_03513